Pentose and glucuronate interconversions in Ligilactobacillus salivarius
Subsystem of Lactobacillus salivarius JCM1046 (Tjmoutinho/Lactobacillus), a genome-scale metabolic model of Ligilactobacillus salivarius. It holds 8 reactions and 12 genes.
The model file names no subsystems; reactions are grouped by the subsystem or pathway that their identifiers have in BiGG, VMH, KEGG or MetaCyc, so a group may be only a fragment of its pathway.

- Xylose ⇌ D-Lyxulose in the cytosol. D-xylose aldose-ketose-isomerase (EC 5.3.1.5), encoded by 1624_._19_._peg_._466.
- UTP + Glucose-1-phosphate ⇌ PPi + UDP-glucose in the cytosol. UTP:alpha-D-glucose-1-phosphate uridylyltransferase (EC 2.7.7.9), encoded by 1624_._19_._peg_._1230.
- NAD + 2-keto-3-deoxygluconate ⇌ NADH + H+ + 2,5-Diketo-3-deoxy-D-gluconate in the cytosol. 2-Dehydro-3-deoxy-D-gluconate:NAD+ 5-oxidoreductase (EC 1.1.1.125, 1.1.1.127), encoded by 1624_._19_._peg_._1879 or 1624_._19_._peg_._1879.
- ATP + L-Lyxulose ⇌ ADP + H+ + L-Xylulose 1-phosphate in the cytosol. ATP:L-xylulose 1-phosphotransferase (EC 2.7.1.5), encoded by 1624_._19_._peg_._1830.
- L-Xylulose 1-phosphate ⇌ Glycerone-phosphate + Glycolaldehyde in the cytosol. L-xylulose 1-phosphate glycolaldehyde-lyase (glycerone-phosphate-forming) (EC 4.1.2.19), encoded by 1624_._19_._peg_._1539 or 1624_._19_._peg_._2007.
- L-ribulose-5-phosphate ⇌ L-Xylulose 5-phosphate in the cytosol. L-ribulose-5-phosphate 3-epimerase (EC 5.-.-.-, 5.1.3.1, 5.1.3.22), encoded by 1624_._19_._peg_._1247 or 1624_._19_._peg_._1533.
- NADP + L-Lyxitol ⇌ NADPH + H+ + L-Arabinose in the cytosol. L-Arabitol:NADP+ 1-oxidoreductase (EC 1.1.1.21), encoded by 1624_._19_._peg_._1715 or 1624_._19_._peg_._1799 or 1624_._19_._peg_._746.
- L-Arabinose ⇌ L-Ribulose in the cytosol. L-Arabinose aldose-ketose-isomerase (EC 5.3.1.4), encoded by 1624_._19_._peg_._1662.